sucrose degradation V (sucrose alpha-glucosidase) in an organism or community that the file does not name
Subsystem of Andres (Talon-Jost/SynCom), a genome-scale metabolic model of an organism or community that the file does not name. It holds 10 reactions and 5 genes.

- H2O + Sucrose => D-Glucose + D-Fructose in the cytosol. sucrose glucohydrolase (EC 3.2.1.20), encoded by gnl_DSMZ_unitig_0_quiver_consensus_3754343_3752673 or gnl_DSMZ_unitig_0_quiver_consensus_5704575_5702983.
- ATP + D-Fructose => H+ + ADP + D-fructose-1-phosphate in the cytosol. ATP:D-fructose 1-phosphotransferase (EC 2.7.1.3), no gene assigned.
- D-fructose-1-phosphate <=> Glycerone-phosphate + D-Glyceraldehyde in the cytosol. D-Fructose 1-phosphate D-glyceraldehyde-3-phosphate-lyase (EC 4.1.2.13, 4.1.2.7), encoded by gnl_DSMZ_unitig_0_quiver_consensus_6549105_6548059.
- Glyceraldehyde3-phosphate <=> Glycerone-phosphate in the cytosol. D-glyceraldehyde-3-phosphate aldose-ketose-isomerase (EC 5.3.1.1), encoded by gnl_DSMZ_unitig_0_quiver_consensus_938659_939411.
- D-fructose-1,6-bisphosphate <=> Glycerone-phosphate + Glyceraldehyde3-phosphate in the cytosol. D-fructose-1,6-bisphosphate D-glyceraldehyde-3-phosphate-lyase (glycerone-phosphate-forming) (EC 4.1.2.13, 4.1.2.7), encoded by gnl_DSMZ_unitig_0_quiver_consensus_6549105_6548059.
- Sedoheptulose 1,7-bisphosphate <=> Glycerone-phosphate + D-Erythrose4-phosphate in the cytosol. Sedoheptulose 1,7-bisphosphate D-glyceraldehyde-3-phosphate-lyase (EC 4.1.2.13, 4.1.2.7), encoded by gnl_DSMZ_unitig_0_quiver_consensus_6549105_6548059.
- 1,6-di-O-phosphonato-beta-D-fructofuranose <=> Glycerone-phosphate + Glyceraldehyde3-phosphate in the cytosol. beta-D-fructose-1,6-bisphosphate D-glyceraldehyde-3-phosphate-lyase (glycerone-phosphate-forming) (EC 4.1.2.13, 4.1.2.7), encoded by gnl_DSMZ_unitig_0_quiver_consensus_6549105_6548059.
- ATP + D-Glyceraldehyde => H+ + ADP + Glyceraldehyde3-phosphate in the cytosol. ATP:D-glyceraldehyde 3-phosphotransferase (EC 2.7.1.28), encoded by gnl_DSMZ_unitig_0_quiver_consensus_4160571_4162202.
- ATP + Volemulose => ADP + Sedoheptulose 1-phosphate in the cytosol. ATP:sedoheptulose 1-phosphotransferase (EC 2.7.1.3), no gene assigned.
- ATP + beta-D-Sedoheptulose => ADP + Sedoheptulose 1-phosphate in the cytosol. ATP:sedoheptulose 1-phosphotransferase (EC 2.7.1.3), no gene assigned.